One subsystem of EMBL GEMs Lactobacillus suebicus DSM 5007 KCTC 3549, a genome-scale metabolic model of Lactobacillus suebicus DSM 5007 KCTC 3549: 7 reactions and 1 gene.
The model file names no subsystems; reactions are grouped by the subsystem or pathway that their identifiers have in BiGG, VMH, KEGG or MetaCyc, so a group may be only a fragment of its pathway.

1. Benzoylsuccinyl-CoA thiolase
   Coenzyme A + 4 H+ + O-Succinylbenzoyl-CoA ⇌ Succinyl-CoA + Benzoyl-CoA  (cytosol)

2. Succinyl:benzoate CoA transferase
   4 H+ + Succinyl-CoA + Benzoate ⇌ Succinate + Benzoyl-CoA  (cytosol)

3. Benzaldehyde dehydrogenase, EC 1.2.1.29
   H2O + Nicotinamide adenine dinucleotide + Benzaldehyde → 2 H+ + Nicotinamide adenine dinucleotide - reduced + Benzoate  (cytosol)
   Genes: WP_010622734.1

4. Benzoate CoA ligase, EC 6.2.1.25
   ATP + Coenzyme A + 4 H+ + Benzoate → AMP + Diphosphate + Benzoyl-CoA  (cytosol)

5. VNDH 2, EC 1.2.1.64
   H2O + Nicotinamide adenine dinucleotide + 4-Hydroxybenzaldehyde → 4-Hydroxybenzoate + 2 H+ + Nicotinamide adenine dinucleotide - reduced  (cytosol)
   Genes: WP_010622734.1

6. 4-hydroxybenzoate--coenzyme A ligase, EC 6.2.1.27
   4-Hydroxybenzoate + ATP + Coenzyme A → AMP + Diphosphate + 4 hydroxybenoyl CoA  (cytosol)

7. 4-hydroxybenzoylCoA reducatse
   6 H+ + 4 hydroxybenoyl CoA + Ferredoxin (reduced form 4:2) → H2O + Benzoyl-CoA + Ferredoxin (oxidized form 4:2)  (cytosol)

Subsystem: Aromatic Compound degradation